SRR9275499.asm1 (Gibbons-Lab/2021_microbiome_course_data): Redox Metabolism
Organism: an organism or community that the file does not name
5 reactions and 5 genes.
The model file names no subsystems; reactions are grouped by the subsystem or pathway that their identifiers have in BiGG, VMH, KEGG or MetaCyc, so a group may be only a fragment of its pathway.

- Formaldehyde + H2O + NAD+ => Formate + 2 H+ + NADH in the cytosol. Aldehyde dehydrogenase  formaldehyde  NAD (EC 1.2.1.46), encoded by k141_87_43 or k141_97_114 or k141_97_149.
- ATP + CoA + Formate <=> AMP + Formyl-CoA(4-) + Diphosphate in the cytosol. FORMCOAL, no gene assigned.
- Formyl-CoA(4-) + H2O => CoA + Formate + H+ in the cytosol. Formyl coa hydrolase (EC 3.1.2.10), encoded by k141_98_268.
- Carboxymycobactin T (R=8 carbon, final carbon is carboxyl group) [cytosol] + Iron (Fe3+) [extracellular space] => Iron(III) chelated carboxymycobactin T (R=8 carbon, final carbon is carboxyl group) [cytosol]. CMCBTFL, encoded by k141_94_87.
- Iron(III) chelated carboxymycobactin T (R=8 carbon, final carbon is carboxyl group) => Carboxymycobactin T (R=8 carbon, final carbon is carboxyl group) + Iron (Fe3+) + H+ in the cytosol. CMCBTFU, encoded by k141_94_87.

Genes: k141_87_43, k141_97_114, k141_97_149, k141_94_87, k141_98_268